blankName (saracardoso/Metabolic_Models): Glycosylphosphatidylinositol (GPI)-anchor biosynthesis
Organism: Homo sapiens
29 reactions and 25 genes.

1. MAR08379, EC 2.4.1.198
   PI pool + UDP-N-acetylglucosamine => H+ + N-acetyl-D-glucosaminylphosphatidylinositol + UDP  (cytosol)
   Genes: (PIGQ and PIGH and PIGC and PIGA) or HERC3 or PYURF or PIGP or PIGY

2. MAR08380, EC 3.5.1.89
   H2O + N-acetyl-D-glucosaminylphosphatidylinositol => 6-(alpha-D-glucosaminyl)-1-phosphatidyl-1D-myo-inositol + acetate  (cytosol)
   Genes: PIGL

3. MAR08381, EC 2.3.-.-
   6-(alpha-D-glucosaminyl)-1-phosphatidyl-1D-myo-inositol + palmitoyl-CoA => CoA + glucosaminyl-acylphosphatidylinositol  (cytosol)
   Genes: PIGW

4. MAR07185, EC 2.4.1.198
   PI pool + UDP-N-acetylglucosamine => H+ + N-acetyl-D-glucosaminylphosphatidylinositol + UDP  (endoplasmic reticulum)
   Genes: (PIGQ and PIGH and PIGC and PIGA) or HERC3 or PYURF or PIGP or PIGY

5. MAR07186, EC 3.5.1.89
   H2O + N-acetyl-D-glucosaminylphosphatidylinositol => 6-(alpha-D-glucosaminyl)-1-phosphatidyl-1D-myo-inositol + acetate  (endoplasmic reticulum)
   Genes: PIGL

6. MAR07187, EC 2.3.-.-
   6-(alpha-D-glucosaminyl)-1-phosphatidyl-1D-myo-inositol + palmitoyl-CoA => CoA + glucosaminyl-acylphosphatidylinositol  (endoplasmic reticulum)
   Genes: PIGW

7. MAR08383, EC 2.4.1.-
   dolichyl-phosphate-D-mannose + glucosaminyl-acylphosphatidylinositol => dolichyl-phosphate + H+ + mgacpail heparan sulfate  (endoplasmic reticulum)
   Genes: PIGM and PIGX

8. MAR08384, EC 2.4.1.-
   dolichyl-phosphate-D-mannose + mgacpail heparan sulfate => dolichyl-phosphate + H+ + m2gacpail heparan sulfate  (endoplasmic reticulum)
   Genes: PIGV

9. MAR08385, EC 2.4.1.-
   dolichyl-phosphate-D-mannose + m2gacpail heparan sulfate => dolichyl-phosphate + H+ + m3gacpail heparan sulfate  (endoplasmic reticulum)
   Genes: PIGB

10. MAR08393
   m3gacpail heparan sulfate + PE-LD pool => 1,2-diacylglycerol-LD-PE pool + em3gacpail heparan sulfate  (endoplasmic reticulum)
   Genes: PIGF or PIGO or PIGG

11. MAR08395
   em3gacpail heparan sulfate + PE-LD pool => 1,2-diacylglycerol-LD-PE pool + emem2gacpail heparan sulfate  (endoplasmic reticulum)
   Genes: PIGF or PIGG

12. MAR08399, EC 2.7.-.-
   emem2gacpail heparan sulfate + PE-LD pool => 1,2-diacylglycerol-LD-PE pool + gpi heparan sulfate  (endoplasmic reticulum)
   Genes: PIGN

13. MAR08404
   glycophosphatidylinositol-(GPI)-anchored-protein-precursor + gpi heparan sulfate => gpi_prot heparan sulfate + gpi_sig  (endoplasmic reticulum)
   Genes: PIGS and PIGU and PIGT and PIGK and GPAA1

14. MAR08405, EC 3.1.-.-
   gpi_prot heparan sulfate + H2O => dgpi_prot heparan sulfate + H+ + palmitate  (endoplasmic reticulum)
   Genes: PGAP1

15. MAR08397, EC 2.7.-.-
   em3gacpail heparan sulfate + PE-LD pool => 1,2-diacylglycerol-LD-PE pool + em2emgacpail heparan sulfate  (endoplasmic reticulum)
   Genes: PIGN Closed in the default model.

16. MAR08390, EC 2.4.1.-
   dolichyl-phosphate-D-mannose + em2emgacpail heparan sulfate => dolichyl-phosphate + H+ + mem2emgacpail heparan sulfate  (endoplasmic reticulum)
   Genes: PIGZ

17. MAR08407
   glycophosphatidylinositol-(GPI)-anchored-protein-precursor + mem2emgacpail heparan sulfate => gpi_sig + mem2emgacpail_prot heparan sulfate  (endoplasmic reticulum)
   Genes: PIGS and PIGU and PIGT and PIGK and GPAA1

18. MAR08398
   em2emgacpail heparan sulfate + PE-LD pool => 1,2-diacylglycerol-LD-PE pool + gpi heparan sulfate  (endoplasmic reticulum)
   Genes: PIGF or PIGG

19. MAR08402
   em2emgacpail heparan sulfate + glycophosphatidylinositol-(GPI)-anchored-protein-precursor => em2emgacpail_prot heparan sulfate + gpi_sig  (endoplasmic reticulum)
   Genes: PIGS and PIGU and PIGT and PIGK and GPAA1

20. MAR08403, EC 3.1.-.-
   em2emgacpail_prot heparan sulfate + H2O => dem2emgacpail_prot heparan sulfate + H+ + palmitate  (endoplasmic reticulum)
   Genes: PGAP1

21. MAR08394, EC 2.7.-.-
   m3gacpail heparan sulfate + PE-LD pool => 1,2-diacylglycerol-LD-PE pool + m2emgacpail heparan sulfate  (endoplasmic reticulum)
   Genes: PIGN

22. MAR08389, EC 2.4.1.-
   dolichyl-phosphate-D-mannose + m2emgacpail heparan sulfate => dolichyl-phosphate + H+ + m3emgacpail heparan sulfate  (endoplasmic reticulum)
   Genes: PIGZ

23. MAR08401
   m3emgacpail heparan sulfate + PE-LD pool => 1,2-diacylglycerol-LD-PE pool + mem2emgacpail heparan sulfate  (endoplasmic reticulum)
   Genes: PIGF or PIGO or PIGG

24. MAR08396
   m2emgacpail heparan sulfate + PE-LD pool => 1,2-diacylglycerol-LD-PE pool + em2emgacpail heparan sulfate  (endoplasmic reticulum)
   Genes: PIGF or PIGO or PIGG

25. MAR08406
   glycophosphatidylinositol-(GPI)-anchored-protein-precursor + m3gacpail heparan sulfate => gpi_sig + m3gacpail_prot heparan sulfate  (endoplasmic reticulum)
   Genes: PIGS and PIGU and PIGT and PIGK and GPAA1

26. MAR08392, EC 2.7.-.-
   m2gacpail heparan sulfate + PE-LD pool => 1,2-diacylglycerol-LD-PE pool + memgacpail heparan sulfate  (endoplasmic reticulum)
   Genes: PIGN Closed in the default model.

27. MAR08388, EC 2.4.1.-
   dolichyl-phosphate-D-mannose + memgacpail heparan sulfate => dolichyl-phosphate + H+ + m2emgacpail heparan sulfate  (endoplasmic reticulum)
   Genes: PIGB

28. MAR08391, EC 2.7.-.-
   mgacpail heparan sulfate + PE-LD pool => 1,2-diacylglycerol-LD-PE pool + emgacpail heparan sulfate  (endoplasmic reticulum)
   Genes: PIGN

29. MAR08387, EC 2.4.1.-
   dolichyl-phosphate-D-mannose + emgacpail heparan sulfate => dolichyl-phosphate + H+ + memgacpail heparan sulfate  (endoplasmic reticulum)
   Genes: PIGV

Genes: PIGQ, PIGH, PIGC, PIGA, HERC3, PYURF, PIGP, PIGY, PIGL, PIGW, PIGM, PIGX, PIGV, PIGB, PIGZ, PIGN, PIGF, PIGO, PIGG, PIGS, PIGU, PIGT, PIGK, GPAA1, PGAP1